Folate biosynthesis in Latilactobacillus curvatus
Subsystem of Latilactobacillus_curvatus_ELA214060_testmultiplegenomes (TheMEMOLab/SalmonMicrobialGenomeAtlas_SMGA), a genome-scale metabolic model of Latilactobacillus curvatus. It holds 3 reactions and 3 genes.
The model file names no subsystems; reactions are grouped by the subsystem or pathway that their identifiers have in BiGG, VMH, KEGG or MetaCyc, so a group may be only a fragment of its pathway.

reaction | equation | compartment | EC | gene rule | PMID
7 8 dihydropteroate L glutamate ligase ADP forming | ATP + L-Glutamate + Dihydropteroate -> ADP + Phosphate + H+ + 7,8-Dihydrofolate | cytosol | 6.3.2.12, 6.3.2.17 | Latilactobacillus_curvatus_ELA214060__testmultiplegenomes.RAST.CDS.1218 and Latilactobacillus_curvatus_ELA214060__testmultiplegenomes.RAST.CDS.1218 | -
2 5 Diaminopyrimidine nucleoside triphosphate mutase | 2,5-Diaminopyrimidine nucleoside triphosphate <-> 2,5-Diamino-6-(5-triphosphoryl-3,4-trihydroxy-2-oxopentyl)- amino-4-oxopyrimidine | cytosol | 3.5.4.16 | Latilactobacillus_curvatus_ELA214060__testmultiplegenomes.RAST.CDS.341 | -
2 Amino 4 hydroxy 6 erythro 1 2 3 trihydroxypropyl dihydropteridine triphosphate hydrolase | 2,5-Diamino-6-(5-triphosphoryl-3,4-trihydroxy-2-oxopentyl)- amino-4-oxopyrimidine -> H2O + 2-Amino-4-hydroxy-6-(erythro-1,2,3-trihydroxypropyl)dihydropteridine triphosphate | cytosol | 3.5.4.16 | Latilactobacillus_curvatus_ELA214060__testmultiplegenomes.RAST.CDS.1502 | -